A KEGG organism pathway
Organism: Pseudomonas kurunegalensis (Prokaryotes > Bacteria > other Gammaproteobacteria > Pseudomonas) (part 3 of 9)
Derived from the reference map by orthology, which does not show that the pathway is active here.

Reaction sequence 21:
3) Sarcosine <=> Glycine. Sarcosine + H2O + Oxygen <=> Glycine + Formaldehyde + Hydrogen peroxide (R00610, EC 1.5.3.1). Catalysed by sarcosine oxidase, subunit alpha: QQ992_01595, QQ992_16185; sarcosine oxidase, subunit beta: QQ992_01585, QQ992_16175; sarcosine oxidase, subunit delta: QQ992_01590, QQ992_16180; sarcosine oxidase, subunit gamma: soxG (QQ992_01600), QQ992_16190. Alternatively: Sarcosine + Tetrahydrofolate + Oxygen <=> Glycine + 5,10-Methylenetetrahydrofolate + Hydrogen peroxide (R12967, EC 1.5.3.24). Catalysed by sarcosine oxidase, subunit alpha: QQ992_01595, QQ992_16185; sarcosine oxidase, subunit beta: QQ992_01585, QQ992_16175; sarcosine oxidase, subunit delta: QQ992_01590, QQ992_16180; sarcosine oxidase, subunit gamma: soxG, QQ992_16190. Alternatively: Sarcosine + 2 Oxidized ferredoxin + H2O <=> Glycine + Formaldehyde + 2 Reduced ferredoxin + 2 H+ (R13029, EC 1.5.7.3). Catalysed by N,N-dimethylglycine/sarcosine dehydrogenase: dgcA; N,N-dimethylglycine/sarcosine dehydrogenase ferredoxin subunit: dgcB; N,N-dimethylglycine/sarcosine catabolism electron transfer flavoprotein subunit alpha: QQ992_01530; N,N-dimethylglycine/sarcosine catabolism electron transfer flavoprotein subunit beta: QQ992_01535.
4) Glycine <=> L-Serine. 5,10-Methylenetetrahydrofolate + Glycine + H2O <=> Tetrahydrofolate + L-Serine (R00945, EC 2.1.2.1). Catalysed by glycine hydroxymethyltransferase: QQ992_01580, glyA (QQ992_03700).
5) L-Serine <=> Pyruvate. L-Serine <=> Pyruvate + Ammonia (R00220, EC 4.3.1.17, 4.3.1.19). Catalysed by L-serine dehydratase: QQ992_01440, QQ992_05195, QQ992_13350; threonine dehydratase: ilvA (QQ992_12085), ilvA (QQ992_26735).

Reaction sequence 22:
1) GTP <=> Formamidopyrimidine nucleoside triphosphate. GTP + H2O <=> Formamidopyrimidine nucleoside triphosphate (R00428, EC 3.5.4.16). Catalysed by GTP cyclohydrolase IA: folE (QQ992_07265); GTP cyclohydrolase IB: folE2 (QQ992_27825).
2) Formamidopyrimidine nucleoside triphosphate <=> 2,5-Diaminopyrimidine nucleoside triphosphate. Formamidopyrimidine nucleoside triphosphate + H2O <=> 2,5-Diaminopyrimidine nucleoside triphosphate + Formate (R05046, EC 3.5.4.16). Catalysed by GTP cyclohydrolase IA: folE; GTP cyclohydrolase IB: folE2.
3) 2,5-Diaminopyrimidine nucleoside triphosphate <=> 2,5-Diamino-6-(5'-triphosphoryl-3',4'-trihydroxy-2'-oxopentyl)-amino-4-oxopyrimidine (R05048, EC 3.5.4.16). Catalysed by GTP cyclohydrolase IA: folE; GTP cyclohydrolase IB: folE2.
4) 2,5-Diamino-6-(5'-triphosphoryl-3',4'-trihydroxy-2'-oxopentyl)-amino-4-oxopyrimidine <=> 7,8-Dihydroneopterin 3'-triphosphate. 7,8-Dihydroneopterin 3'-triphosphate + H2O <=> 2,5-Diamino-6-(5'-triphosphoryl-3',4'-trihydroxy-2'-oxopentyl)-amino-4-oxopyrimidine (R04639, EC 3.5.4.16). Catalysed by GTP cyclohydrolase IA: folE; GTP cyclohydrolase IB: folE2.
5) 7,8-Dihydroneopterin 3'-triphosphate <=> 6-Carboxy-5,6,7,8-tetrahydropterin. 7,8-Dihydroneopterin 3'-triphosphate + H2O <=> 6-Carboxy-5,6,7,8-tetrahydropterin + Acetaldehyde + Triphosphate (R09959, EC 4.1.2.50). Catalysed by 6-pyruvoyltetrahydropterin/6-carboxytetrahydropterin synthase: queD (QQ992_09585).
6) 6-Carboxy-5,6,7,8-tetrahydropterin <=> 7-Carboxy-7-carbaguanine. 6-Carboxy-5,6,7,8-tetrahydropterin <=> 7-Carboxy-7-carbaguanine + Ammonia (R10002, EC 4.3.99.3). Catalysed by 7-carboxy-7-deazaguanine synthase: queE (QQ992_21450).
7) 7-Carboxy-7-carbaguanine <=> 7-Cyano-7-carbaguanine. 2 ATP + Ammonia + 7-Carboxy-7-carbaguanine <=> 2 AMP + 2 Diphosphate + 7-Cyano-7-carbaguanine (R09978, EC 6.3.4.20). Catalysed by 7-cyano-7-deazaguanine synthase: queC (QQ992_21445).
8) 7-Cyano-7-carbaguanine <=> 7-Aminomethyl-7-carbaguanine. 7-Aminomethyl-7-carbaguanine + 2 NADP+ <=> 7-Cyano-7-carbaguanine + 2 NADPH + 2 H+ (R07605, EC 1.7.1.13). Catalysed by 7-cyano-7-deazaguanine reductase: queF (QQ992_08730).

Reaction sequence 23:
1) Phosphoenolpyruvate + D-Erythrose 4-phosphate <=> 2-Dehydro-3-deoxy-D-arabino-heptonate 7-phosphate. Phosphoenolpyruvate + D-Erythrose 4-phosphate + H2O <=> 2-Dehydro-3-deoxy-D-arabino-heptonate 7-phosphate + Orthophosphate (R01826, EC 2.5.1.54). Catalysed by 3-deoxy-7-phosphoheptulonate synthase: QQ992_07460, QQ992_09500, QQ992_13585.
2) 2-Dehydro-3-deoxy-D-arabino-heptonate 7-phosphate <=> 3-Dehydroquinate. 2-Dehydro-3-deoxy-D-arabino-heptonate 7-phosphate <=> 3-Dehydroquinate + Orthophosphate (R03083, EC 4.2.3.4). Catalysed by 3-dehydroquinate synthase: aroB (QQ992_26385).
3) 3-Dehydroquinate <=> 3-Dehydroshikimate. 3-Dehydroquinate <=> 3-Dehydroshikimate + H2O (R03084, EC 4.2.1.10). Catalysed by 3-dehydroquinate dehydratase II: aroQ (QQ992_03140), aroQ (QQ992_09905).
4) 3-Dehydroshikimate <=> Shikimate. Shikimate + NADP+ <=> 3-Dehydroshikimate + NADPH + H+ (R02413, EC 1.1.1.25). Catalysed by shikimate dehydrogenase: aroE (QQ992_00145), QQ992_16050.
5) Shikimate <=> Shikimate 3-phosphate. ATP + Shikimate <=> ADP + Shikimate 3-phosphate (R02412, EC 2.7.1.71). Catalysed by shikimate kinase: aroK (QQ992_26390).
6) Shikimate 3-phosphate <=> 5-O-(1-Carboxyvinyl)-3-phosphoshikimate. Phosphoenolpyruvate + Shikimate 3-phosphate <=> Orthophosphate + 5-O-(1-Carboxyvinyl)-3-phosphoshikimate (R03460, EC 2.5.1.19). Catalysed by cyclohexadieny/prephenate dehydrogenase / 3-phosphoshikimate 1-carboxyvinyltransferase: QQ992_06925.
7) 5-O-(1-Carboxyvinyl)-3-phosphoshikimate <=> Chorismate. 5-O-(1-Carboxyvinyl)-3-phosphoshikimate <=> Chorismate + Orthophosphate (R01714, EC 4.2.3.5). Catalysed by chorismate synthase: aroC (QQ992_07300).

Reaction sequence 24:
1) D-Erythrose 4-phosphate <=> 4-Phospho-D-erythronate. D-Erythrose 4-phosphate + NAD+ + H2O <=> 4-Phospho-D-erythronate + NADH + H+ (R01825, EC 1.2.1.72). Catalysed by D-erythrose 4-phosphate dehydrogenase: epd (QQ992_25760).
2) 4-Phospho-D-erythronate <=> 2-Oxo-3-hydroxy-4-phosphobutanoate. 4-Phospho-D-erythronate + NAD+ <=> 2-Oxo-3-hydroxy-4-phosphobutanoate + NADH + H+ (R04210, EC 1.1.1.290). Catalysed by erythronate-4-phosphate dehydrogenase: pdxB (QQ992_08510).
3) 2-Oxo-3-hydroxy-4-phosphobutanoate <=> O-Phospho-4-hydroxy-L-threonine. O-Phospho-4-hydroxy-L-threonine + 2-Oxoglutarate <=> 2-Oxo-3-hydroxy-4-phosphobutanoate + L-Glutamate (R05085, EC 2.6.1.52). Catalysed by phosphoserine aminotransferase: serC (QQ992_06915).
4) O-Phospho-4-hydroxy-L-threonine <=> 2-Amino-3-oxo-4-phosphonooxybutyrate. O-Phospho-4-hydroxy-L-threonine + NAD+ <=> 2-Amino-3-oxo-4-phosphonooxybutyrate + NADH + H+ (R05681, EC 1.1.1.262). Catalysed by 4-hydroxythreonine-4-phosphate dehydrogenase: pdxA (QQ992_02290).
5) 2-Amino-3-oxo-4-phosphonooxybutyrate <=> 3-Amino-2-oxopropyl phosphate. 2-Amino-3-oxo-4-phosphonooxybutyrate <=> 3-Amino-2-oxopropyl phosphate + CO2 (R07406, EC 1.1.1.262). Catalysed by 4-hydroxythreonine-4-phosphate dehydrogenase: pdxA.
6) 3-Amino-2-oxopropyl phosphate <=> Pyridoxine phosphate. 3-Amino-2-oxopropyl phosphate + 1-Deoxy-D-xylulose 5-phosphate <=> Pyridoxine phosphate + Orthophosphate + 2 H2O (R05838, EC 2.6.99.2). Catalysed by pyridoxine 5-phosphate synthase: pdxJ (QQ992_22610).
7) Pyridoxine phosphate <=> Pyridoxal phosphate. Pyridoxine phosphate + Oxygen <=> Hydrogen peroxide + Pyridoxal phosphate (R00278, EC 1.4.3.5). Catalysed by pyridoxamine 5'-phosphate oxidase: pdxH (QQ992_22185).

Reaction sequence 25:
1) D-Fructose 6-phosphate <=> D-Glucosamine 6-phosphate. L-Glutamine + D-Fructose 6-phosphate <=> L-Glutamate + D-Glucosamine 6-phosphate (R00768, EC 2.6.1.16). Catalysed by glutamine---fructose-6-phosphate transaminase (isomerizing): glmS (QQ992_27850).
2) D-Glucosamine 6-phosphate <=> alpha-D-Glucosamine 1-phosphate. alpha-D-Glucosamine 1-phosphate <=> D-Glucosamine 6-phosphate (R02060, EC 5.4.2.10). Catalysed by phosphoglucosamine mutase: glmM (QQ992_24430).
3) alpha-D-Glucosamine 1-phosphate <=> N-Acetyl-alpha-D-glucosamine 1-phosphate. Acetyl-CoA + alpha-D-Glucosamine 1-phosphate <=> CoA + N-Acetyl-alpha-D-glucosamine 1-phosphate (R05332, EC 2.3.1.157). Catalysed by bifunctional UDP-N-acetylglucosamine pyrophosphorylase / glucosamine-1-phosphate N-acetyltransferase: glmU (QQ992_27860).
4) N-Acetyl-alpha-D-glucosamine 1-phosphate <=> UDP-N-acetyl-alpha-D-glucosamine. UTP + N-Acetyl-alpha-D-glucosamine 1-phosphate <=> Diphosphate + UDP-N-acetyl-alpha-D-glucosamine (R00416, EC 2.7.7.23). Catalysed by bifunctional UDP-N-acetylglucosamine pyrophosphorylase / glucosamine-1-phosphate N-acetyltransferase: glmU.
5) UDP-N-acetyl-alpha-D-glucosamine <=> UDP-N-acetyl-3-(1-carboxyvinyl)-D-glucosamine. Phosphoenolpyruvate + UDP-N-acetyl-alpha-D-glucosamine <=> UDP-N-acetyl-3-(1-carboxyvinyl)-D-glucosamine + Orthophosphate (R00660, EC 2.5.1.7). Catalysed by UDP-N-acetylglucosamine 1-carboxyvinyltransferase: murA (QQ992_05090).
6) UDP-N-acetyl-3-(1-carboxyvinyl)-D-glucosamine <=> UDP-N-acetylmuramate. UDP-N-acetylmuramate + NAD+ <=> UDP-N-acetyl-3-(1-carboxyvinyl)-D-glucosamine + NADH + H+ (R03191, EC 1.3.1.98). Catalysed by UDP-N-acetylmuramate dehydrogenase: murB (QQ992_07680). Alternatively: UDP-N-acetylmuramate + NADP+ <=> UDP-N-acetyl-3-(1-carboxyvinyl)-D-glucosamine + NADPH + H+ (R03192, EC 1.3.1.98). Catalysed by UDP-N-acetylmuramate dehydrogenase: murB.

Reaction sequence 26:
1) Chorismate <=> Anthranilate. Chorismate + Ammonia <=> Anthranilate + Pyruvate + H2O (R00985, EC 4.1.3.27). Catalysed by anthranilate synthase component I: trpE (QQ992_02365); anthranilate synthase component II: QQ992_02375. Alternatively: Chorismate + L-Glutamine <=> Anthranilate + Pyruvate + L-Glutamate (R00986, EC 4.1.3.27). Catalysed by anthranilate synthase component I: trpE; anthranilate synthase component II: QQ992_02375.
2) Anthranilate <=> N-(5-Phospho-D-ribosyl)anthranilate. N-(5-Phospho-D-ribosyl)anthranilate + Diphosphate <=> Anthranilate + 5-Phospho-alpha-D-ribose 1-diphosphate (R01073, EC 2.4.2.18). Catalysed by anthranilate phosphoribosyltransferase: trpD (QQ992_02380).
3) N-(5-Phospho-D-ribosyl)anthranilate <=> 1-(2-Carboxyphenylamino)-1-deoxy-D-ribulose 5-phosphate (R03509, EC 5.3.1.24). Catalysed by phosphoribosylanthranilate isomerase: QQ992_07955.
4) 1-(2-Carboxyphenylamino)-1-deoxy-D-ribulose 5-phosphate <=> Indoleglycerol phosphate. 1-(2-Carboxyphenylamino)-1-deoxy-D-ribulose 5-phosphate <=> Indoleglycerol phosphate + CO2 + H2O (R03508, EC 4.1.1.48). Catalysed by indole-3-glycerol phosphate synthase: trpC (QQ992_02385).
5) Indoleglycerol phosphate <=> L-Tryptophan. L-Serine + Indoleglycerol phosphate <=> L-Tryptophan + D-Glyceraldehyde 3-phosphate + H2O (R02722, EC 4.2.1.20). Catalysed by tryptophan synthase alpha chain: trpA (QQ992_00175); tryptophan synthase beta chain: trpB (QQ992_00180).

Reaction sequence 27:
1) L-Glutamate <=> N-Acetyl-L-glutamate. Acetyl-CoA + L-Glutamate <=> CoA + N-Acetyl-L-glutamate (R00259, EC 2.3.1.1). Catalysed by glutamate N-acetyltransferase / amino-acid N-acetyltransferase: argJ (QQ992_23290); amino-acid N-acetyltransferase: argA (QQ992_26925).
2) N-Acetyl-L-glutamate <=> N-Acetyl-L-glutamate 5-phosphate. ATP + N-Acetyl-L-glutamate <=> ADP + N-Acetyl-L-glutamate 5-phosphate (R02649, EC 2.7.2.8). Catalysed by acetylglutamate kinase: argB (QQ992_27470).
3) N-Acetyl-L-glutamate 5-phosphate <=> N-Acetyl-L-glutamate 5-semialdehyde. N-Acetyl-L-glutamate 5-semialdehyde + Orthophosphate + NADP+ <=> N-Acetyl-L-glutamate 5-phosphate + NADPH + H+ (R03443, EC 1.2.1.38). Catalysed by N-acetyl-gamma-glutamyl-phosphate reductase: argC (QQ992_02435), argC (QQ992_10995).
4) N-Acetyl-L-glutamate 5-semialdehyde <=> N-Acetylornithine. N-Acetylornithine + 2-Oxoglutarate <=> N-Acetyl-L-glutamate 5-semialdehyde + L-Glutamate (R02283, EC 2.6.1.11). Catalysed by acetylornithine/N-succinyldiaminopimelate aminotransferase: QQ992_01840.
5) N-Acetylornithine <=> L-Ornithine. N-Acetylornithine + H2O <=> Acetate + L-Ornithine (R00669, EC 3.5.1.16). Catalysed by acetylornithine deacetylase: argE (QQ992_11395), argE (QQ992_26930). Alternatively: N-Acetylornithine + L-Glutamate <=> L-Ornithine + N-Acetyl-L-glutamate (R02282, EC 2.3.1.35). Catalysed by glutamate N-acetyltransferase / amino-acid N-acetyltransferase: argJ.

Reaction sequence 28:
1) Uracil <=> 5,6-Dihydrouracil. 5,6-Dihydrouracil + NAD+ <=> Uracil + NADH + H+ (R00977, EC 1.3.1.1). Catalysed by dihydropyrimidine dehydrogenase (NAD+) subunit PreT: QQ992_18665; dihydropyrimidine dehydrogenase (NAD+) subunit PreA: preA (QQ992_18670).
2) 5,6-Dihydrouracil <=> 3-Ureidopropionate. 5,6-Dihydrouracil + H2O <=> 3-Ureidopropionate (R02269, EC 3.5.2.2). Catalysed by dihydropyrimidinase: hydA (QQ992_18660).
3) 3-Ureidopropionate <=> beta-Alanine. 3-Ureidopropionate + H2O <=> beta-Alanine + CO2 + Ammonia (R00905, EC 3.5.1.6). Catalysed by beta-ureidopropionase / N-carbamoyl-L-amino-acid hydrolase: QQ992_03440, QQ992_18650.
4) New starting compound: Thymine <=> (R)-5,6-Dihydrothymine. (R)-5,6-Dihydrothymine + NAD+ <=> Thymine + NADH + H+ (R11026, EC 1.3.1.1). Catalysed by dihydropyrimidine dehydrogenase (NAD+) subunit PreT: QQ992_18665; dihydropyrimidine dehydrogenase (NAD+) subunit PreA: preA.
5) (R)-5,6-Dihydrothymine <=> (R)-3-Ureidoisobutyrate. (R)-5,6-Dihydrothymine + H2O <=> (R)-3-Ureidoisobutyrate (R03055, EC 3.5.2.2). Catalysed by dihydropyrimidinase: hydA.
6) (R)-3-Ureidoisobutyrate <=> (R)-3-Amino-2-methylpropanoate. (R)-3-Ureidoisobutyrate + H2O <=> (R)-3-Amino-2-methylpropanoate + CO2 + Ammonia (R04666, EC 3.5.1.6). Catalysed by beta-ureidopropionase / N-carbamoyl-L-amino-acid hydrolase: QQ992_03440, QQ992_18650.

Reaction sequence 29:
1) Acetyl-CoA + Oxaloacetate <=> Citrate. Reaction R00351 (gltA, prpC), as in step 1 of reaction sequence 3.
2) Citrate <=> cis-Aconitate. Reaction R01325 (acnB, acnA), as in step 2 of reaction sequence 3.
3) cis-Aconitate <=> Isocitrate. Reaction R01900 (acnB, acnA), as in step 2 of reaction sequence 3.
4) Isocitrate <=> Glyoxylate. Isocitrate <=> Succinate + Glyoxylate (R00479, EC 4.1.3.1). Catalysed by isocitrate/methylisocitrate lyase: aceA.
5) Acetyl-CoA + Glyoxylate <=> (S)-Malate. (S)-Malate + CoA <=> Acetyl-CoA + H2O + Glyoxylate (R00472, EC 2.3.3.9). Catalysed by malate synthase: QQ992_01760, QQ992_15945.
6) (S)-Malate <=> Oxaloacetate. Reaction R00342 (QQ992_03645), as in step 10 of reaction sequence 3.

Reaction sequence 30:
1) L-Aspartate <=> 4-Phospho-L-aspartate. Reaction R00480 (QQ992_20540), as in step 1 of reaction sequence 10.
2) 4-Phospho-L-aspartate <=> L-Aspartate 4-semialdehyde. Reaction R02291 (asd), as in step 2 of reaction sequence 10.
3) L-Aspartate 4-semialdehyde <=> L-Homoserine. L-Homoserine + NAD+ <=> L-Aspartate 4-semialdehyde + NADH + H+ (R01773, EC 1.1.1.3). Catalysed by homoserine dehydrogenase: QQ992_05670. Alternatively: L-Homoserine + NADP+ <=> L-Aspartate 4-semialdehyde + NADPH + H+ (R01775, EC 1.1.1.3). Catalysed by homoserine dehydrogenase: QQ992_05670.
4) L-Homoserine <=> O-Phospho-L-homoserine. ATP + L-Homoserine <=> ADP + O-Phospho-L-homoserine (R01771, EC 2.7.1.39). Catalysed by homoserine kinase type II: QQ992_00375.
5) O-Phospho-L-homoserine <=> L-Threonine. O-Phospho-L-homoserine + H2O <=> L-Threonine + Orthophosphate (R01466, EC 4.2.3.1). Catalysed by threonine synthase: thrC (QQ992_05675).

Reaction sequence 31:
1) UDP <=> dUDP. Reaction R02018 (QQ992_21690, QQ992_21700), as in step 7 of reaction sequence 17.
2) dUDP <=> dUTP. Reaction R02331 (ndk), as in step 8 of reaction sequence 17.
3) dUTP <=> dUMP. dUTP + H2O <=> dUMP + Diphosphate (R02100, EC 3.6.1.23). Catalysed by dUTP diphosphatase: dut (QQ992_27460).
4) dUMP <=> dTMP. dUMP + 5,10-Methylenetetrahydrofolate <=> Dihydrofolate + dTMP (R02101, EC 2.1.1.45). Catalysed by thymidylate synthase: QQ992_26695.
5) dTMP <=> dTDP. ATP + dTMP <=> ADP + dTDP (R02094, EC 2.7.4.9). Catalysed by dTMP kinase: tmk (QQ992_07755).
6) dTDP <=> dTTP. ATP + dTDP <=> ADP + dTTP (R02093, EC 2.7.4.6). Catalysed by nucleoside-diphosphate kinase: ndk.

Reaction sequence 32 (genes listed for only part of it):
1) AMP <=> IMP. Reaction R00181. No gene is listed for this step.
2) IMP <=> Inosine. IMP + H2O <=> Inosine + Orthophosphate (R01126, EC 3.1.3.5, 3.1.3.-). Catalysed by 5'-nucleotidase: QQ992_16520; 5'/3'-nucleotidase: surE (QQ992_06185); GMP/IMP 5'-nucleotidase: yrfG (QQ992_01170).
3) From the substrate of step 1: AMP <=> Adenosine. AMP + H2O <=> Adenosine + Orthophosphate (R00183, EC 3.1.3.5). Catalysed by 5'-nucleotidase: QQ992_16520; 5'/3'-nucleotidase: surE.
4) Adenosine <=> Inosine. Adenosine + H2O <=> Inosine + Ammonia (R01560, EC 3.5.4.4). Catalysed by purine-nucleoside/S-methyl-5'-thioadenosine phosphorylase / adenosine deaminase: pgeF (QQ992_03490).
5) Inosine <=> Hypoxanthine. Inosine + Orthophosphate <=> Hypoxanthine + alpha-D-Ribose 1-phosphate (R01863, EC 2.4.2.1). Catalysed by purine-nucleoside/S-methyl-5'-thioadenosine phosphorylase / adenosine deaminase: pgeF; purine/pyrimidine-nucleoside phosphorylase: QQ992_19560.
6) Hypoxanthine <=> Xanthine. Hypoxanthine + NAD+ + H2O <=> Xanthine + NADH + H+ (R01768, EC 1.17.1.4). Catalysed by xanthine dehydrogenase small subunit: xdhA (QQ992_19720); xanthine dehydrogenase large subunit: xdhB (QQ992_19725).
7) Xanthine <=> Urate. Xanthine + NAD+ + H2O <=> Urate + NADH + H+ (R02103, EC 1.17.1.4). Catalysed by xanthine dehydrogenase small subunit: xdhA; xanthine dehydrogenase large subunit: xdhB.

Reaction sequence 33:
1) IMP <=> Xanthosine 5'-phosphate. IMP + NAD+ + H2O <=> Xanthosine 5'-phosphate + NADH + H+ (R01130, EC 1.1.1.205). Catalysed by IMP dehydrogenase: guaB (QQ992_05435).
2) Xanthosine 5'-phosphate <=> GMP. ATP + Xanthosine 5'-phosphate + Ammonia <=> AMP + Diphosphate + GMP (R01230, EC 6.3.5.2). Catalysed by GMP synthase (glutamine-hydrolysing): guaA (QQ992_05440). Alternatively: ATP + Xanthosine 5'-phosphate + L-Glutamine + H2O <=> AMP + Diphosphate + GMP + L-Glutamate (R01231, EC 6.3.5.2). Catalysed by GMP synthase (glutamine-hydrolysing): guaA.
3) GMP <=> GDP. ATP + GMP <=> ADP + GDP (R00332, EC 2.7.4.8). Catalysed by guanylate kinase: gmk (QQ992_27495).
4) GDP <=> GTP. ATP + GDP <=> ADP + GTP (R00330, EC 2.7.4.6). Catalysed by nucleoside-diphosphate kinase: ndk.

Reaction sequence 34:
1) UMP <=> UDP. ATP + UMP <=> ADP + UDP (R00158, EC 2.7.4.22). Catalysed by uridylate kinase: pyrH (QQ992_06060).
2) UDP <=> UTP. ATP + UDP <=> ADP + UTP (R00156, EC 2.7.4.6). Catalysed by nucleoside-diphosphate kinase: ndk.
3) UTP <=> CTP. ATP + UTP + Ammonia <=> ADP + Orthophosphate + CTP (R00571, EC 6.3.4.2). Catalysed by CTP synthase: QQ992_06140. Alternatively: ATP + UTP + L-Glutamine + H2O <=> ADP + Orthophosphate + CTP + L-Glutamate (R00573, EC 6.3.4.2). Catalysed by CTP synthase: QQ992_06140.
4) CTP <=> CDP. ATP + CDP <=> ADP + CTP (R00570, EC 2.7.4.6). Catalysed by nucleoside-diphosphate kinase: ndk.

Reaction sequence 35:
1) Sedoheptulose 7-phosphate <=> D-glycero-beta-D-manno-Heptose 7-phosphate (R05645, EC 5.3.1.28). Catalysed by D-sedoheptulose 7-phosphate isomerase: QQ992_23405.
2) D-glycero-beta-D-manno-Heptose 7-phosphate <=> D-glycero-beta-D-manno-Heptose 1,7-bisphosphate. ATP + D-glycero-beta-D-manno-Heptose 7-phosphate <=> ADP + D-glycero-beta-D-manno-Heptose 1,7-bisphosphate (R05646, EC 2.7.1.167). Catalysed by D-beta-D-heptose 7-phosphate kinase / D-beta-D-heptose 1-phosphate adenosyltransferase: hldE (QQ992_25600).
3) D-glycero-beta-D-manno-Heptose 1,7-bisphosphate <=> D-glycero-beta-D-manno-Heptose 1-phosphate. D-glycero-beta-D-manno-Heptose 1,7-bisphosphate + H2O <=> D-glycero-beta-D-manno-Heptose 1-phosphate + Orthophosphate (R05647, EC 3.1.3.82). Catalysed by D-glycero-D-manno-heptose 1,7-bisphosphate phosphatase: gmhB (QQ992_00070).
4) D-glycero-beta-D-manno-Heptose 1-phosphate <=> ADP-D-glycero-beta-D-manno-heptose. ATP + D-glycero-beta-D-manno-Heptose 1-phosphate <=> Diphosphate + ADP-D-glycero-beta-D-manno-heptose (R05644, EC 2.7.7.70). Catalysed by D-beta-D-heptose 7-phosphate kinase / D-beta-D-heptose 1-phosphate adenosyltransferase: hldE.
5) ADP-D-glycero-beta-D-manno-heptose <=> ADP-L-glycero-beta-D-manno-heptose (R05176, EC 5.1.3.20). Catalysed by ADP-L-glycero-D-manno-heptose 6-epimerase: rfaD (QQ992_12940).

Reaction sequence 36:
1) L-Tyrosine <=> 3-(4-Hydroxyphenyl)pyruvate. L-Tyrosine + 2-Oxoglutarate <=> 3-(4-Hydroxyphenyl)pyruvate + L-Glutamate (R00734, EC 2.6.1.1, 2.6.1.57, 2.6.1.9). Catalysed by aspartate aminotransferase: QQ992_12890, QQ992_14555, QQ992_15870; histidinol-phosphate aminotransferase: hisC, QQ992_19455; aromatic-amino-acid transaminase: QQ992_07800, QQ992_11255, QQ992_12800, QQ992_17740.
2) 3-(4-Hydroxyphenyl)pyruvate <=> Homogentisate. 3-(4-Hydroxyphenyl)pyruvate + Oxygen <=> Homogentisate + CO2 (R02521, EC 1.13.11.27). Catalysed by 4-hydroxyphenylpyruvate dioxygenase: hppD (QQ992_12140).
3) Homogentisate <=> 4-Maleylacetoacetate. Homogentisate + Oxygen <=> 4-Maleylacetoacetate (R02519, EC 1.13.11.5). Catalysed by homogentisate 1,2-dioxygenase: hmgA (QQ992_23820).
4) 4-Maleylacetoacetate <=> 4-Fumarylacetoacetate (R03181, EC 5.2.1.2). Catalysed by maleylacetoacetate isomerase: maiA (QQ992_14055), maiA (QQ992_23810).
5) 4-Fumarylacetoacetate <=> Acetoacetate + Fumarate. Acetoacetate + Fumarate <=> 4-Fumarylacetoacetate + H2O (R01364, EC 3.7.1.2). Catalysed by fumarylacetoacetase: fahA (QQ992_23815).

Reaction sequence 37:
1) L-Histidine <=> Urocanate. L-Histidine <=> Urocanate + Ammonia (R01168, EC 4.3.1.3). Catalysed by histidine ammonia-lyase: hutH (QQ992_14715), hutH (QQ992_26110).
2) Urocanate <=> 4-Imidazolone-5-propanoate. 4-Imidazolone-5-propanoate <=> Urocanate + H2O (R02914, EC 4.2.1.49). Catalysed by urocanate hydratase: hutU (QQ992_26115).
3) 4-Imidazolone-5-propanoate <=> N-Formimino-L-glutamate. 4-Imidazolone-5-propanoate + H2O <=> N-Formimino-L-glutamate (R02288, EC 3.5.2.7). Catalysed by imidazolonepropionase: hutI (QQ992_26100).
4) N-Formimino-L-glutamate <=> N-Formyl-L-glutamate. N-Formimino-L-glutamate + H2O <=> N-Formyl-L-glutamate + Ammonia (R02286, EC 3.5.3.13). Catalysed by formimidoylglutamate deiminase: QQ992_26130.
5) N-Formyl-L-glutamate <=> L-Glutamate. N-Formyl-L-glutamate + H2O <=> Formate + L-Glutamate (R00525, EC 3.5.1.68). Catalysed by N-formylglutamate deformylase: hutG (QQ992_26095).

Reaction sequence 38:
1) L-Aspartate <=> Iminoaspartate. L-Aspartate + Oxygen <=> Iminoaspartate + Hydrogen peroxide (R00481, EC 1.4.3.16). Catalysed by L-aspartate oxidase: nadB (QQ992_22660).
2) Iminoaspartate <=> Quinolinate. Quinolinate + 2 H2O + Orthophosphate <=> Iminoaspartate + Glycerone phosphate (R04292, EC 2.5.1.72). Catalysed by quinolinate synthase: nadA (QQ992_21415).
3) Quinolinate <=> Nicotinate D-ribonucleotide. Nicotinate D-ribonucleotide + Diphosphate + CO2 <=> Quinolinate + 5-Phospho-alpha-D-ribose 1-diphosphate (R03348, EC 2.4.2.19). Catalysed by nicotinate-nucleotide pyrophosphorylase (carboxylating): nadC (QQ992_04325).
4) Nicotinate D-ribonucleotide <=> Deamino-NAD+. ATP + Nicotinate D-ribonucleotide <=> Diphosphate + Deamino-NAD+ (R03005, EC 2.7.7.18). Catalysed by nicotinate-nucleotide adenylyltransferase: nadD (QQ992_25000).
5) Deamino-NAD+ <=> NAD+. ATP + Deamino-NAD+ + Ammonia <=> AMP + Diphosphate + NAD+ (R00189, EC 6.3.1.5). Catalysed by NAD+ synthase: nadE (QQ992_25300).

Reaction sequence 39:
1) Pantothenate <=> D-4'-Phosphopantothenate. ATP + Pantothenate <=> ADP + D-4'-Phosphopantothenate (R03018, EC 2.7.1.33). Catalysed by type III pantothenate kinase: QQ992_02480.
2) D-4'-Phosphopantothenate <=> (R)-4'-Phosphopantothenoyl-L-cysteine. CTP + D-4'-Phosphopantothenate + L-Cysteine <=> CMP + Diphosphate + (R)-4'-Phosphopantothenoyl-L-cysteine (R04231, EC 6.3.2.5). Catalysed by phosphopantothenoylcysteine decarboxylase / phosphopantothenate---cysteine ligase: coaBC (QQ992_27455).
3) (R)-4'-Phosphopantothenoyl-L-cysteine <=> Pantetheine 4'-phosphate. (R)-4'-Phosphopantothenoyl-L-cysteine <=> Pantetheine 4'-phosphate + CO2 (R03269, EC 4.1.1.36). Catalysed by phosphopantothenoylcysteine decarboxylase / phosphopantothenate---cysteine ligase: coaBC.
4) Pantetheine 4'-phosphate <=> Dephospho-CoA. ATP + Pantetheine 4'-phosphate <=> Diphosphate + Dephospho-CoA (R03035, EC 2.7.7.3). Catalysed by pantetheine-phosphate adenylyltransferase: coaD (QQ992_26600).
5) Dephospho-CoA <=> CoA. ATP + Dephospho-CoA <=> ADP + CoA (R00130, EC 2.7.1.24). Catalysed by dephospho-CoA kinase: coaE (QQ992_03555).

Reaction sequence 40:
1) Pimeloyl-[acyl-carrier protein] <=> 8-Amino-7-oxononanoate. Pimeloyl-[acyl-carrier protein] + L-Alanine <=> 8-Amino-7-oxononanoate + Acyl-carrier protein + CO2 (R10124, EC 2.3.1.47). Catalysed by 8-amino-7-oxononanoate synthase: bioF (QQ992_01795).
2) New starting compound: Pimeloyl-CoA <=> 8-Amino-7-oxononanoate. Pimeloyl-CoA + L-Alanine <=> 8-Amino-7-oxononanoate + CoA + CO2 (R03210, EC 2.3.1.47). Catalysed by 8-amino-7-oxononanoate synthase: bioF.
3) 8-Amino-7-oxononanoate <=> 7,8-Diaminononanoate. S-Adenosyl-L-methionine + 8-Amino-7-oxononanoate <=> S-Adenosyl-4-methylthio-2-oxobutanoate + 7,8-Diaminononanoate (R03231, EC 2.6.1.62). Catalysed by adenosylmethionine---8-amino-7-oxononanoate aminotransferase: QQ992_25865.
4) 7,8-Diaminononanoate <=> Dethiobiotin. ATP + 7,8-Diaminononanoate + CO2 <=> ADP + Orthophosphate + Dethiobiotin (R03182, EC 6.3.3.3). Catalysed by dethiobiotin synthetase: bioD (QQ992_01810).
5) Dethiobiotin <=> Biotin. Dethiobiotin + Sulfur donor + 2 S-Adenosyl-L-methionine + 2 e- + 2 H+ <=> Biotin + 2 L-Methionine + 2 5'-Deoxyadenosine (R01078, EC 2.8.1.6). Catalysed by biotin synthase: bioB (QQ992_01790).

Reaction sequence 41:
1) 3,4-Dihydroxyphenylacetate <=> 2-Hydroxy-5-carboxymethylmuconate semialdehyde. 3,4-Dihydroxyphenylacetate + Oxygen <=> 2-Hydroxy-5-carboxymethylmuconate semialdehyde (R03303, EC 1.13.11.15). Catalysed by 3,4-dihydroxyphenylacetate 2,3-dioxygenase: hpaD (QQ992_12755), hpaD (QQ992_17465), hpaD (QQ992_17620).
2) 2-Hydroxy-5-carboxymethylmuconate semialdehyde <=> 5-Carboxymethyl-2-hydroxymuconate. 2-Hydroxy-5-carboxymethylmuconate semialdehyde + NAD+ + H2O <=> 5-Carboxymethyl-2-hydroxymuconate + NADH + H+ (R04418, EC 1.2.1.60). Catalysed by 5-carboxymethyl-2-hydroxymuconic-semialdehyde dehydrogenase: hpaE (QQ992_12760), hpaE (QQ992_17460), hpaE (QQ992_17615).
3) 5-Carboxymethyl-2-hydroxymuconate <=> 5-Carboxy-2-oxohept-3-enedioate (R04379, EC 5.3.3.10). Catalysed by 5-carboxymethyl-2-hydroxymuconate isomerase: QQ992_12750, QQ992_17470, QQ992_17625.
4) 5-Carboxy-2-oxohept-3-enedioate <=> 2-Hydroxyhepta-2,4-dienedioate. 5-Carboxy-2-oxohept-3-enedioate <=> 2-Hydroxyhepta-2,4-dienedioate + CO2 (R04380, EC 4.1.1.68). Catalysed by 5-oxopent-3-ene-1,2,5-tricarboxylate decarboxylase / 2-hydroxyhepta-2,4-diene-1,7-dioate isomerase: QQ992_12765, QQ992_12770, QQ992_17450, QQ992_17455, QQ992_17605, QQ992_17610.
5) 2-Hydroxyhepta-2,4-dienedioate <=> 2-Oxohept-3-enedioate. 2-Oxohept-3-enedioate <=> 2-Hydroxyhepta-2,4-dienedioate (R04134, EC 5.3.3.-). Catalysed by 5-oxopent-3-ene-1,2,5-tricarboxylate decarboxylase / 2-hydroxyhepta-2,4-diene-1,7-dioate isomerase: QQ992_12765, QQ992_12770, QQ992_17450, QQ992_17455, QQ992_17605, QQ992_17610.

Reaction sequence 42:
1) L-Arginine <=> N2-Succinyl-L-arginine. Succinyl-CoA + L-Arginine <=> CoA + N2-Succinyl-L-arginine (R00832, EC 2.3.1.109). Catalysed by arginine N-succinyltransferase: astA (QQ992_20570), aruF (QQ992_20575).
2) N2-Succinyl-L-arginine <=> N2-Succinyl-L-ornithine. N2-Succinyl-L-arginine + 2 H2O <=> N2-Succinyl-L-ornithine + CO2 + 2 Ammonia (R04189, EC 3.5.3.23). Catalysed by succinylarginine dihydrolase: astB (QQ992_20560).
3) N2-Succinyl-L-ornithine <=> N-Succinyl-L-glutamate 5-semialdehyde. N2-Succinyl-L-ornithine + 2-Oxoglutarate <=> N-Succinyl-L-glutamate 5-semialdehyde + L-Glutamate (R04217, EC 2.6.1.81). Catalysed by succinylornithine aminotransferase: QQ992_20580.
4) N-Succinyl-L-glutamate 5-semialdehyde <=> N-Succinyl-L-glutamate. N-Succinyl-L-glutamate 5-semialdehyde + NAD+ + H2O <=> N-Succinyl-L-glutamate + NADH + H+ (R05049, EC 1.2.1.71). Catalysed by succinylglutamic semialdehyde dehydrogenase: astD (QQ992_20565).
5) N-Succinyl-L-glutamate <=> L-Glutamate. N-Succinyl-L-glutamate + H2O <=> L-Glutamate + Succinate (R00411, EC 3.5.1.96). Catalysed by succinylglutamate desuccinylase: astE (QQ992_20550).

Reaction sequence 43:
1) GTP <=> (8S)-3',8-Cyclo-7,8-dihydroguanosine 5'-triphosphate. GTP + S-Adenosyl-L-methionine + Reduced acceptor <=> (8S)-3',8-Cyclo-7,8-dihydroguanosine 5'-triphosphate + 5'-Deoxyadenosine + L-Methionine + Acceptor (R09394, EC 4.1.99.22). Catalysed by GTP 3',8-cyclase: QQ992_07775, moaA (QQ992_21235).
2) (8S)-3',8-Cyclo-7,8-dihydroguanosine 5'-triphosphate <=> Precursor Z. (8S)-3',8-Cyclo-7,8-dihydroguanosine 5'-triphosphate + H2O <=> Precursor Z + Diphosphate (R11372, EC 4.6.1.17). Catalysed by cyclic pyranopterin monophosphate synthase: moaC (QQ992_23575).
3) Precursor Z <=> Molybdopterin. Precursor Z + 2 Thiocarboxy-[sulfur-carrier protein] <=> Molybdopterin + 2 Sulfur-carrier protein (R09395, EC 2.8.1.12). Catalysed by molybdopterin synthase catalytic subunit: moaE (QQ992_23565).
4) Molybdopterin <=> Adenylated molybdopterin. ATP + Molybdopterin <=> Diphosphate + Adenylated molybdopterin (R09726, EC 2.7.7.75). Catalysed by molybdopterin adenylyltransferase: moaB (QQ992_08540), moaB (QQ992_21245).
5) Adenylated molybdopterin <=> Molybdoenzyme molybdenum cofactor. Adenylated molybdopterin + Molybdate <=> Molybdoenzyme molybdenum cofactor + AMP + H2O (R09735, EC 2.10.1.1). Catalysed by molybdopterin molybdotransferase: QQ992_08545.

Reaction sequence 44:
1) IMP <=> N6-(1,2-Dicarboxyethyl)-AMP. GTP + IMP + L-Aspartate <=> GDP + Orthophosphate + N6-(1,2-Dicarboxyethyl)-AMP (R01135, EC 6.3.4.4). Catalysed by adenylosuccinate synthase: QQ992_25390.
2) N6-(1,2-Dicarboxyethyl)-AMP <=> AMP. N6-(1,2-Dicarboxyethyl)-AMP <=> Fumarate + AMP (R01083, EC 4.3.2.2). Catalysed by adenylosuccinate lyase: purB.
3) AMP <=> ADP. ATP + AMP <=> 2 ADP (R00127, EC 2.7.4.3). Catalysed by adenylate kinase: adk (QQ992_05845).
4) ADP <=> ATP. ATP + NDP <=> ADP + Nucleoside triphosphate (R00331, EC 2.7.4.6). Catalysed by nucleoside-diphosphate kinase: ndk.

Reaction sequence 45:
1) D-Ribulose 5-phosphate <=> D-Arabinose 5-phosphate. D-Arabinose 5-phosphate <=> D-Ribulose 5-phosphate (R01530, EC 5.3.1.13). Catalysed by arabinose-5-phosphate isomerase: QQ992_05055, QQ992_07085.
2) D-Arabinose 5-phosphate <=> 3-Deoxy-D-manno-octulosonate 8-phosphate. 3-Deoxy-D-manno-octulosonate 8-phosphate + Orthophosphate <=> Phosphoenolpyruvate + D-Arabinose 5-phosphate + H2O (R03254, EC 2.5.1.55). Catalysed by 2-dehydro-3-deoxyphosphooctonate aldolase (KDO 8-P synthase): kdsA (QQ992_07115).
3) 3-Deoxy-D-manno-octulosonate 8-phosphate <=> 3-Deoxy-D-manno-octulosonate. 3-Deoxy-D-manno-octulosonate 8-phosphate + H2O <=> 3-Deoxy-D-manno-octulosonate + Orthophosphate (R03350, EC 3.1.3.45). Catalysed by 3-deoxy-D-manno-octulosonate 8-phosphate phosphatase (KDO 8-P phosphatase): QQ992_05050.
4) 3-Deoxy-D-manno-octulosonate <=> CMP-3-deoxy-D-manno-octulosonate. CTP + 3-Deoxy-D-manno-octulosonate <=> Diphosphate + CMP-3-deoxy-D-manno-octulosonate (R03351, EC 2.7.7.38). Catalysed by 3-deoxy-manno-octulosonate cytidylyltransferase (CMP-KDO synthetase): kdsB (QQ992_07110), kdsB (QQ992_07670).

Reaction sequence 46:
1) beta-D-Glucose 6-phosphate <=> D-Glucono-1,5-lactone 6-phosphate. Reaction R02736 (zwf), as in step 1 of reaction sequence 5.
2) D-Glucono-1,5-lactone 6-phosphate <=> 6-Phospho-D-gluconate. Reaction R02035 (pgl, QQ992_08100), as in step 2 of reaction sequence 5.
3) 6-Phospho-D-gluconate <=> 2-Dehydro-3-deoxy-6-phospho-D-gluconate. 6-Phospho-D-gluconate <=> 2-Dehydro-3-deoxy-6-phospho-D-gluconate + H2O (R02036, EC 4.2.1.12). Catalysed by phosphogluconate dehydratase: edd (QQ992_05335).

Name of this pathway: Metabolic pathways - Pseudomonas kurunegalensis
KEGG pathway pkk01100
